Model Exported from COBRA Toolbox (hongzhonglu/yeast_GEM_multi_omics_analysis): Ubiquinone and other terpenoid-quinone biosynthesis
Organism: Saccharomyces cerevisiae S288C
6 reactions and 4 genes.

1. 3-hexaprenyl-4,5-dihydroxybenzoate hydroxylase
   3-hexaprenyl-4-hydroxybenzoic acid + 0.5 oxygen => 3-hexaprenyl-4,5-dihydroxybenzoic acid  (cytoplasm)
   Genes: YAH1 or ARH1

2. 4-hydroxybenzoate formation
   4-hydroxybenzoyl-CoA + H2O => 4-hydroxybenzoate + CoA + H+  (cytoplasm)

3. hydroxybenzoate octaprenyltransferase
   4-hydroxybenzoate + hexaprenyl diphosphate => 3-hexaprenyl-4-hydroxybenzoic acid + diphosphate  (cytoplasm)
   Genes: COQ2

4. geranylgeranyltranstransferase
   geranylgeranyl diphosphate + isopentenyl diphosphate => diphosphate + pentaprenyl diphosphate  (cytoplasm)

5. chorismate pyruvate lyase
   chorismate => 4-hydroxybenzoate + pyruvate  (cytoplasm)

6. NADPH2:quinone oxidoreductase
   H+ + NADPH + 2 quinone <=> NADP(+) + 2 1,4-benzosemiquinone  (cytoplasm)
   Genes: ZTA1
   Note: added after new annotation (PR #142)